Reactions with no subsystem in Escherichia coli (genome 562.30373) (part 2 of 5)
Subsystem of BiGGr 562_30373, a genome-scale metabolic model of Escherichia coli (genome 562.30373). It holds 579 reactions and 252 genes.

116. Glutaredoxin reductase (__Ecoli_panGEMs__GRXR)
   Glutaredoxin (oxidized) + 2 glutathionate(1-) => Glutaredoxin (reduced) + glutathione disulfide(2-)  (cytosol)
   Genes: APNONMDG_02517 or APNONMDG_00101 or APNONMDG_01975 or APNONMDG_02723

117. Ribonucleoside-diphosphate reductase (CDP) (glutaredoxin) (__Ecoli_panGEMs__RNDR3b)
   CDP(3-) + Glutaredoxin (reduced) => dCDP(3-) + Glutaredoxin (oxidized) + water  (cytosol)
   Genes: (APNONMDG_02723 and APNONMDG_01028 and APNONMDG_01027) or (APNONMDG_01028 and APNONMDG_01027 and APNONMDG_00101) or (APNONMDG_01028 and APNONMDG_01027 and APNONMDG_02517) or (APNONMDG_01028 and APNONMDG_01027 and APNONMDG_01975)

118. Ribonucleoside-diphosphate reductase (UDP) (glutaredoxin) (__Ecoli_panGEMs__RNDR4b)
   Glutaredoxin (reduced) + UDP(3-) => dUDP(3-) + Glutaredoxin (oxidized) + water  (cytosol)
   Genes: (APNONMDG_02723 and APNONMDG_01028 and APNONMDG_01027) or (APNONMDG_01028 and APNONMDG_01027 and APNONMDG_00101) or (APNONMDG_01028 and APNONMDG_01027 and APNONMDG_01975) or (APNONMDG_01028 and APNONMDG_01027 and APNONMDG_02517)

119. Phosphoadenylyl-sulfate reductase (glutaredoxin) (__Ecoli_panGEMs__PAPSR2)
   Glutaredoxin (reduced) + 3'-phosphonato-5'-adenylyl sulfate(4-) => Glutaredoxin (oxidized) + 2 hydron + adenosine 3',5'-bismonophosphate(4-) + sulfite  (cytosol)
   Genes: (APNONMDG_00101 and APNONMDG_00936) or (APNONMDG_02723 and APNONMDG_00936) or (APNONMDG_02517 and APNONMDG_00936) or (APNONMDG_01975 and APNONMDG_00936)

120. CDP-diacylglycerol synthetase (n-C18:1) (__Ecoli_panGEMs__DASYN181)
   CTP(4-) + hydron + 1,2-dioctadec-11-enoyl-sn-glycerol 3-phosphate => CDP-1,2-dioctadec-11-enoylglycerol + diphosphate(3-)  (cytosol)
   Genes: APNONMDG_03408

121. CDP-Diacylglycerol pyrophostatase (n-C18:1) (__Ecoli_panGEMs__CDAPPA181)
   CDP-1,2-dioctadec-11-enoylglycerol + water => cytidine 5'-monophosphate(2-) + 2 hydron + 1,2-dioctadec-11-enoyl-sn-glycerol 3-phosphate  (cytosol)
   Genes: APNONMDG_04023

122. Phosphatidate phosphatase (n-C18:1) (__Ecoli_panGEMs__PAPA181)
   water + 1,2-dioctadec-11-enoyl-sn-glycerol 3-phosphate => 1,2-di-[(11Z)-octadecenoyl]glycerol + hydrogenphosphate  (cytosol)
   Genes: APNONMDG_02322

123. Diacylglycerol kinase (n-C18:1) (__Ecoli_panGEMs__DAGK181)
   1,2-di-[(11Z)-octadecenoyl]glycerol + ATP(4-) => ADP(3-) + hydron + 1,2-dioctadec-11-enoyl-sn-glycerol 3-phosphate  (cytosol)
   Genes: APNONMDG_03899

124. Enoyl-[acyl-carrier-protein] reductase (NADH) (n-C14:1) (__Ecoli_panGEMs__EAR141x)
   hydron + NADH(2-) + Trans-3-cis-7-myristoleoyl-[acyl-carrier protein] => NAD(1-) + Cis-tetradec-7-enoyl-[acyl-carrier protein] (n-C14:1)  (cytosol)
   Genes: APNONMDG_02311

125. Fatty-acyl-ACP hydrolase (__Ecoli_panGEMs__FA141ACPHi)
   water + Cis-tetradec-7-enoyl-[acyl-carrier protein] (n-C14:1) => Acyl carrier protein + hydron + myristoleate  (cytosol)
   Genes: APNONMDG_03210

126. Enoyl-[acyl-carrier-protein] reductase (NADPH) (n-C18:1) (__Ecoli_panGEMs__EAR181y)
   hydron + NADPH(4-) + Trans-3-cis-11-vacceoyl-[acyl-carrier protein] => NADP(3-) + Cis-octadec-11-enoyl-[acyl-carrier protein] (n-C18:1)  (cytosol)
   Genes: APNONMDG_02311

127. 3-oxoacyl-[acyl-carrier-protein] reductase (n-C14:0) (__Ecoli_panGEMs__3OAR140)
   3-Oxotetradecanoyl-[acyl-carrier protein] + hydron + NADPH(4-) <=> (R)-3-Hydroxytetradecanoyl-[acyl-carrier protein] + NADP(3-)  (cytosol)
   Genes: APNONMDG_02489

128. UDP-3-O-(3-hydroxymyristoyl)glucosamine acyltransferase (__Ecoli_panGEMs__U23GAAT)
   (R)-3-Hydroxytetradecanoyl-[acyl-carrier protein] + UDP-3-O-[(3R)-3-hydroxytetradecanoyl]-alpha-D-glucosamine(1-) => Acyl carrier protein + hydron + UDP-2,3-bis(3-hydroxytetradecanoyl)glucosamine  (cytosol)
   Genes: APNONMDG_03404

129. UDP-sugar hydrolase (__Ecoli_panGEMs__USHD)
   water + UDP-2,3-bis(3-hydroxytetradecanoyl)glucosamine => 2 hydron + lipid X(2-) + uridine 5'-monophosphate(2-)  (cytosol)
   Genes: APNONMDG_03087

130. CDP-diacylglycerol synthetase (n-C14:0) (__Ecoli_panGEMs__DASYN140)
   CTP(4-) + hydron + 1,2-dimyrsitoylphosphatidate(2-) => CDP-1,2-ditetradecanoylglycerol + diphosphate(3-)  (cytosol)
   Genes: APNONMDG_03408

131. Phosphatidylserine syntase (n-C14:0) (__Ecoli_panGEMs__PSSA140)
   CDP-1,2-ditetradecanoylglycerol + L-serine => cytidine 5'-monophosphate(2-) + hydron + Phosphatidylserine (ditetradecanoyl, n-C14:0)  (cytosol)
   Genes: APNONMDG_01082

132. Phosphatidylserine decarboxylase (n-C14:0) (__Ecoli_panGEMs__PSD140)
   hydron + Phosphatidylserine (ditetradecanoyl, n-C14:0) => carbon dioxide + Phosphatidylethanolamine (ditetradecanoyl, n-C14:0)  (cytosol)
   Genes: APNONMDG_03781

133. CDP-diacylglycerol synthetase (n-C18:0) (__Ecoli_panGEMs__DASYN180)
   CTP(4-) + hydron + 1,2-dioctadecanoyl-sn-glycerol 3-phosphate => CDP-1,2-dioctadecanoylglycerol + diphosphate(3-)  (cytosol)
   Genes: APNONMDG_03408

134. Phosphatidylglycerol synthase (n-C18:0) (__Ecoli_panGEMs__PGSA180)
   CDP-1,2-dioctadecanoylglycerol + sn-glycerol 3-phosphate(2-) => cytidine 5'-monophosphate(2-) + hydron + Phosphatidylglycerophosphate (dioctadecanoyl, n-C18:0)  (cytosol)
   Genes: APNONMDG_01714

135. Phosphatidylglycerol phosphate phosphatase (n-C18:0) (__Ecoli_panGEMs__PGPP180)
   water + Phosphatidylglycerophosphate (dioctadecanoyl, n-C18:0) => Phosphatidylglycerol (dioctadecanoyl, n-C18:0) + hydrogenphosphate  (cytosol)
   Genes: APNONMDG_03196 or APNONMDG_02322

136. Lysophospholipase L2 (acyltransferase, 2-acyl-glycerophosphoglycerol, n-C18:0) (__Ecoli_panGEMs__LPLIPAL2ATG180)
   2-Acyl-sn-glycero-3-phosphoglycerol (n-C18:0) + Phosphatidylglycerol (dioctadecanoyl, n-C18:0) => Acyl phosphatidylglycerol (n-C18:0) + sn-glycero-3-phosphoglycerol(1-)  (cytosol)
   Genes: APNONMDG_04115

137. Lysophospholipase L2 (acyltransferase, 2-acyl-glycerophosphoethanolamine, n-C18:0) (__Ecoli_panGEMs__LPLIPAL2ATE180)
   2-octadecanoyl-sn-glycero-3-phosphoethanolamine + Phosphatidylglycerol (dioctadecanoyl, n-C18:0) => Acyl phosphatidylglycerol (n-C18:0) + glycerophosphatidylethanolamine  (cytosol)
   Genes: APNONMDG_04115

138. CDP-diacylglycerol synthetase (n-C14:1) (__Ecoli_panGEMs__DASYN141)
   CTP(4-) + hydron + 1,2-ditetradec-7-enoyl-sn-glycerol 3-phosphate => CDP-1,2-ditetradec-7-enoylglycerol + diphosphate(3-)  (cytosol)
   Genes: APNONMDG_03408

139. CDP-Diacylglycerol pyrophostatase (n-C14:1) (__Ecoli_panGEMs__CDAPPA141)
   CDP-1,2-ditetradec-7-enoylglycerol + water => cytidine 5'-monophosphate(2-) + 2 hydron + 1,2-ditetradec-7-enoyl-sn-glycerol 3-phosphate  (cytosol)
   Genes: APNONMDG_04023

140. Phosphatidate phosphatase (n-C14:1) (__Ecoli_panGEMs__PAPA141)
   water + 1,2-ditetradec-7-enoyl-sn-glycerol 3-phosphate => 1,2-di-(7Z-tetradecenoyl)-sn-glycerol + hydrogenphosphate  (cytosol)
   Genes: APNONMDG_02322

141. Diacylglycerol kinase (n-C14:1) (__Ecoli_panGEMs__DAGK141)
   1,2-di-(7Z-tetradecenoyl)-sn-glycerol + ATP(4-) => ADP(3-) + hydron + 1,2-ditetradec-7-enoyl-sn-glycerol 3-phosphate  (cytosol)
   Genes: APNONMDG_03899

142. Enoyl-[acyl-carrier-protein] reductase (NADH) (n-C18:0) (__Ecoli_panGEMs__EAR180x)
   hydron + NADH(2-) + Trans-octadec-2-enoyl-[acyl-carrier protein] => NAD(1-) + Octadecanoyl-ACP (n-C18:0ACP)  (cytosol)
   Genes: APNONMDG_02311

143. Acyl-(acyl carrier protein):phosphate acyltransferase (C18:0) (__Ecoli_panGEMs__ACPPAT180)
   hydron + Octadecanoyl-ACP (n-C18:0ACP) + hydrogenphosphate => Acyl carrier protein + Octadecanoyl-phosphate (n-C18:0)  (cytosol)
   Genes: APNONMDG_02488 and APNONMDG_02492

144. Acyl-phosphate:glycerol-3-phosphate acyltransferase (C18:0) (__Ecoli_panGEMs__APG3PAT180)
   sn-glycerol 3-phosphate(2-) + Octadecanoyl-phosphate (n-C18:0) => 1-stearoyl-sn-glycero-3-phosphate(2-) + hydron + hydrogenphosphate  (cytosol)
   Genes: APNONMDG_00650

145. Enoyl-[acyl-carrier-protein] reductase (NADPH) (n-C18:0) (__Ecoli_panGEMs__EAR180y)
   hydron + NADPH(4-) + Trans-octadec-2-enoyl-[acyl-carrier protein] => NADP(3-) + Octadecanoyl-ACP (n-C18:0ACP)  (cytosol)
   Genes: APNONMDG_02311

146. 3-oxoacyl-[acyl-carrier-protein] reductase (n-C16:0) (__Ecoli_panGEMs__3OAR160)
   3-Oxohexadecanoyl-[acyl-carrier protein] + hydron + NADPH(4-) <=> R-3-hydroxypalmitoyl-[acyl-carrier protein] + NADP(3-)  (cytosol)
   Genes: APNONMDG_02489

147. 3-hydroxyacyl-[acyl-carrier-protein] dehydratase (n-C16:0) (__Ecoli_panGEMs__3HAD160)
   R-3-hydroxypalmitoyl-[acyl-carrier protein] => water + Trans-Hexadec-2-enoyl-[acyl-carrier protein]  (cytosol)
   Genes: APNONMDG_02613 or APNONMDG_03403

148. Enoyl-[acyl-carrier-protein] reductase (NADPH) (n-C16:0) (__Ecoli_panGEMs__EAR160y)
   hydron + NADPH(4-) + Trans-Hexadec-2-enoyl-[acyl-carrier protein] => NADP(3-) + Palmitoyl-ACP (n-C16:0ACP)  (cytosol)
   Genes: APNONMDG_02311

149. 3-oxoacyl-[acyl-carrier-protein] synthase (n-C18:0) (__Ecoli_panGEMs__3OAS180)
   hydron + Malonyl-[acyl-carrier protein] + Palmitoyl-ACP (n-C16:0ACP) => 3-Oxooctadecanoyl-[acyl-carrier protein] + Acyl carrier protein + carbon dioxide  (cytosol)
   Genes: APNONMDG_02487 or APNONMDG_01325

150. 3-oxoacyl-[acyl-carrier-protein] reductase (n-C18:0) (__Ecoli_panGEMs__3OAR180)
   3-Oxooctadecanoyl-[acyl-carrier protein] + hydron + NADPH(4-) <=> (R)-3-Hydroxyoctadecanoyl-[acyl-carrier protein] + NADP(3-)  (cytosol)
   Genes: APNONMDG_02489

151. 3-hydroxyacyl-[acyl-carrier-protein] dehydratase (n-C18:0) (__Ecoli_panGEMs__3HAD180)
   (R)-3-Hydroxyoctadecanoyl-[acyl-carrier protein] => water + Trans-octadec-2-enoyl-[acyl-carrier protein]  (cytosol)
   Genes: APNONMDG_02613 or APNONMDG_03403

152. Biomass reaction (__Ecoli_panGEMs__BIOMASS_Ec_iML1515_core_75p37M)
   0.000223 (6R)-10-formyltetrahydrofolate(2-) [cytosol] + 2.6e-05 di-mu-sulfido-diiron(2+) [cytosol] + 0.000223 3-(all-trans-octaprenyl)benzene-1,2-diol [cytosol] + 0.00026 tetra-mu3-sulfido-tetrairon(2+) [cytosol] + 0.513689 L-alanine [cytosol] + 0.000223 (S)-S-adenosyl-L-methionine [cytosol] + 0.295792 L-argininium(1+) [cytosol] + 0.241055 L-asparagine [cytosol] + 0.241055 L-aspartate(1-) [cytosol] + 75.5522 ATP(4-) [cytosol] + 2e-06 biotinate [cytosol] + 0.005205 calcium(2+) [cytosol] + 0.005205 chloride [cytosol] + 0.000576 coenzyme A(4-) [cytosol] + 2.5e-05 cobalt(2+) [cytosol] + 0.133508 CTP(4-) [cytosol] + 0.000709 copper(2+) [cytosol] + 0.09158 L-cysteine zwitterion [cytosol] + 0.026166 dATP(4-) [cytosol] + 0.027017 dCTP(4-) [cytosol] + 0.027017 dGTP(4-) [cytosol] + 0.026166 dTTP(4-) [cytosol] + 0.000223 Flavin adenine dinucleotide oxidized [cytosol] + 0.006715 iron(2+) [cytosol] + 0.007808 iron(3+) [cytosol] + 0.26316 L-glutamine [cytosol] + 0.26316 L-glutamate(1-) [cytosol] + 0.612638 glycine [cytosol] + 0.215096 GTP(4-) [cytosol] + 70.0288 water [cytosol] + 0.094738 L-histidine zwitterion [cytosol] + 0.290529 L-isoleucine zwitterion [cytosol] + 0.195193 potassium(1+) [cytosol] + 0.019456 (KDO)2-lipid IVA(6-) [extracellular space] + 0.450531 L-leucine zwitterion [cytosol] + 0.343161 L-lysinium(1+) [cytosol] + 0.153686 L-methionine [cytosol] + 0.008675 magnesium(2+) [cytosol] + 0.000223 (6R)-5,10-methylenetetrahydrofolate(2-) [cytosol] + 0.000691 manganese(2+) [cytosol] + 7e-06 molybdate [cytosol] + 0.013894 Two disacharide linked murein units, pentapeptide crosslinked tetrapeptide (A2pm->D-ala) (middle of chain) [periplasm] + 0.001831 NAD(1-) [cytosol] + 0.000447 NADP(3-) [cytosol] + 0.013013 ammonium [cytosol] + 0.000323 nickel(2+) [cytosol] + 0.063814 1,2-dihexadecanoyl-sn-glycero-3-phosphoethanolamine zwitterion [periplasm] + 0.075214 Phosphatidylethanolamine (dihexadec-9enoyl, n-C16:1) [periplasm] + 0.185265 L-phenylalanine zwitterion [cytosol] + 0.000223 ferroheme b(2-) [cytosol] + 0.221055 L-proline [cytosol] + 0.000223 pyridoxal 5'-phosphate(2-) [cytosol] + 0.000223 riboflavin [cytosol] + 0.215792 L-serine [cytosol] + 0.000223 siroheme(8-) [cytosol] + 0.004338 sulfate [cytosol] + 9.8e-05 succinyl-CoA(5-) [cytosol] + 0.000223 (6S)-5,6,7,8-tetrahydrofolate(2-) [cytosol] + 0.000223 thiamine(1+) diphosphate(3-) [cytosol] + 0.253687 L-threonine zwitterion [cytosol] + 0.056843 L-tryptophan zwitterion [cytosol] + 0.137896 L-tyrosine [cytosol] + 5.5e-05 ditrans,polycis-undecaprenyl diphosphate(3-) [cytosol] + 0.144104 UTP(4-) [cytosol] + 0.423162 L-valine zwitterion [cytosol] + 0.000341 zinc(2+) [cytosol] => 75.3772 ADP(3-) [cytosol] + 75.3772 hydron [cytosol] + 75.3732 hydrogenphosphate [cytosol] + 0.773903 diphosphate(3-) [cytosol]

153. Phosphatidylserine decarboxylase (n-C16:0) (__Ecoli_panGEMs__PSD160)
   hydron + Phosphatidylserine (dihexadecanoyl, n-C16:0) => carbon dioxide + 1,2-dihexadecanoyl-sn-glycero-3-phosphoethanolamine zwitterion  (cytosol)
   Genes: APNONMDG_03781

154. Phosphatidylserine decarboxylase (n-C16:1) (__Ecoli_panGEMs__PSD161)
   hydron + Phosphatidylserine (dihexadec-9-enoyl, n-C16:1) => carbon dioxide + Phosphatidylethanolamine (dihexadec-9enoyl, n-C16:1)  (cytosol)
   Genes: APNONMDG_03781

155. Cyclopropane fatty acid synthase (Phosphatidylethanolamine, n-C16:0) (__Ecoli_panGEMs__CFAS160E)
   2 (S)-S-adenosyl-L-methionine + Phosphatidylethanolamine (dihexadec-9enoyl, n-C16:1) => 2 S-adenosyl-L-homocysteine zwitterion + Cyclopropane phosphatidylethanolamine (dihexadec-9,10-cyclo-anoyl, n-C16:0 cyclo) + 2 hydron  (cytosol)
   Genes: APNONMDG_01967

156. Phosphatidylserine decarboxylase (n-C18:0) (__Ecoli_panGEMs__PSD180)
   hydron + Phosphatidylserine (dioctadecanoyl, n-C18:0) => carbon dioxide + 1,2-distearoylphosphatidylethanolamine zwitterion  (cytosol)
   Genes: APNONMDG_03781

157. FAD reductase (__Ecoli_panGEMs__FADRx2)
   Flavin adenine dinucleotide oxidized + hydron + NADPH(4-) => FADH2(2-) + NADP(3-)  (cytosol)
   Genes: APNONMDG_00934 and APNONMDG_00935

158. Fe-enterobactin reduction (Fe(III)-unloading) (__Ecoli_panGEMs__FEENTERR1)
   FADH2(2-) + 2 Fe-enterobactin => 2 enterobactin + Flavin adenine dinucleotide oxidized + 2 iron(2+) + 2 hydron  (cytosol)

159. SUF [2Fe-2S] Synthesis (__Ecoli_panGEMs__S2FE2SS)
   ATP(4-) + FADH2(2-) + 2 iron(2+) + water + SufBCD scaffold complex + 2 SufSE with bound sulfur => ADP(3-) + Flavin adenine dinucleotide oxidized + 7 hydron + hydrogenphosphate + SufBCD with bound [2Fe-2S] cluster + 2 SufSE sulfur acceptor complex  (cytosol)
   Genes: APNONMDG_01946 and APNONMDG_01943 and APNONMDG_01945 and APNONMDG_01944 and APNONMDG_01947

160. SUF [2Fe-2S] Transfer (__Ecoli_panGEMs__S2FE2ST)
   4 hydron + SufBCD with bound [2Fe-2S] cluster => di-mu-sulfido-diiron(2+) + SufBCD scaffold complex  (cytosol)
   Genes: APNONMDG_01944 and APNONMDG_01945 and APNONMDG_01942 and APNONMDG_01943

161. Biotin synthase (__Ecoli_panGEMs__BTS5)
   di-mu-sulfido-diiron(2+) + (S)-S-adenosyl-L-methionine + (4R,5S)-dethiobiotin(1-) => [2Fe-1S] desulfurated iron-sulfur cluster + biotinate + 5'-deoxyadenosine + hydron + L-methionine  (cytosol)
   Genes: APNONMDG_02799

162. SUF [2Fe-2S] regeneration (__Ecoli_panGEMs__S2FE2SR)
   [2Fe-1S] desulfurated iron-sulfur cluster + ATP(4-) + water + SufBCD scaffold complex + SufSE with bound sulfur => ADP(3-) + 5 hydron + hydrogenphosphate + SufBCD with bound [2Fe-2S] cluster + SufSE sulfur acceptor complex  (cytosol)
   Genes: APNONMDG_01946 and APNONMDG_01947 and APNONMDG_01944 and APNONMDG_01945 and APNONMDG_01943

163. SUF [2Fe-2S] Synthesis II (__Ecoli_panGEMs__S2FE2SS2)
   ATP(4-) + FADH2(2-) + 2 iron(2+) + water + SufBCD with bound [2Fe-2S] cluster + 2 SufSE with bound sulfur => ADP(3-) + Flavin adenine dinucleotide oxidized + 7 hydron + hydrogenphosphate + SufBCD with two bound [2Fe-2S] clusters + 2 SufSE sulfur acceptor complex  (cytosol)
   Genes: APNONMDG_01946 and APNONMDG_01943 and APNONMDG_01945 and APNONMDG_01944 and APNONMDG_01947

164. SUF [4Fe-4S] Reduction (__Ecoli_panGEMs__S4FE4SR)
   FADH2(2-) + 2 hydron + SufBCD with two bound [2Fe-2S] clusters => Flavin adenine dinucleotide oxidized + SufBCD with bound [4Fe-4S] cluster  (cytosol)
   Genes: APNONMDG_01944 and APNONMDG_01945 and APNONMDG_01943

165. SUF [4Fe-4S] Transfer (__Ecoli_panGEMs__S4FE4ST)
   4 hydron + SufBCD with bound [4Fe-4S] cluster => tetra-mu3-sulfido-tetrairon(2+) + SufBCD scaffold complex  (cytosol)
   Genes: APNONMDG_01944 and APNONMDG_01945 and APNONMDG_01942 and APNONMDG_01943

166. Lipoate synthase (__Ecoli_panGEMs__LIPOS)
   tetra-mu3-sulfido-tetrairon(2+) + 2 (S)-S-adenosyl-L-methionine + hydron + NAD(1-) + Octanoate (protein bound) => di-mu-sulfido-diiron(2+) + 2 5'-deoxyadenosine + 2 iron(2+) + Lipoate (protein bound) + 2 L-methionine + NADH(2-)  (cytosol)
   Genes: APNONMDG_03007

167. ISC [2Fe-2S] Synthesis (__Ecoli_panGEMs__I2FE2SS)
   FADH2(2-) + 2 iron(2+) + 2 IscS with bound sulfur + IscU scaffold protein => Flavin adenine dinucleotide oxidized + 6 hydron + 2 IscS sulfur acceptor protein + IscU with bound [2Fe-2S] cluster  (cytosol)
   Genes: APNONMDG_01138 and APNONMDG_01139

168. ISC Cysteine desulfuration (__Ecoli_panGEMs__ICYSDS)
   L-cysteine zwitterion + IscS sulfur acceptor protein => L-alanine + IscS with bound sulfur  (cytosol)
   Genes: APNONMDG_01138

169. MoaD sulfuration (nadh, assumed) (__Ecoli_panGEMs__MOADSUx)
   IscS with bound sulfur + MoaD Protein with bound AMP + NADH(2-) => adenosine 5'-monophosphate(2-) + IscS sulfur acceptor protein + MoaD Protein with thiocarboxylate + NAD(1-)  (cytosol)
   Genes: APNONMDG_02790 and APNONMDG_01138

170. Molybdopterin synthase (__Ecoli_panGEMs__MPTS)
   Cyclic pyranopterin monophosphate + copper(2+) + 2 MoaD Protein with thiocarboxylate => 5 hydron + 2 MoaD Protein with carboxylate + Molybdopterin  (cytosol)
   Genes: APNONMDG_02789 and APNONMDG_02790

171. Molybdopterin synthase sulfurylase (__Ecoli_panGEMs__MPTSS)
   ATP(4-) + hydron + MoaD Protein with carboxylate => MoaD Protein with bound AMP + diphosphate(3-)  (cytosol)
   Genes: APNONMDG_02746

172. Molybdopterin adenylyltransferase (__Ecoli_panGEMs__MPTAT)
   ATP(4-) + hydron + Molybdopterin => Adenylated molybdopterin + diphosphate(3-)  (cytosol)
   Genes: APNONMDG_03575

173. Bis-molybdenum cofactor synthase (__Ecoli_panGEMs__BMOCOS)
   Molybdenum cofactor + Adenylated molybdopterin => adenosine 5'-monophosphate(2-) + Bis-molybdenum cofactor + copper(2+)  (cytosol)
   Genes: APNONMDG_02745

174. Bis-molybdopterin guanine dinucleotide synthase (single GDP) (__Ecoli_panGEMs__BMOGDS1)
   Bis-molybdenum cofactor + GTP(4-) + hydron => Bis-molybdopterin mono-guanine dinucleotide + diphosphate(3-)  (cytosol)
   Genes: APNONMDG_04085 or (APNONMDG_04085 and APNONMDG_04086)

175. Bis-molybdopterin guanine dinucleotide synthase (__Ecoli_panGEMs__BMOGDS2)
   Bis-molybdopterin mono-guanine dinucleotide + GTP(4-) + hydron => Bis-molybdopterin guanine dinucleotide + diphosphate(3-)  (cytosol)
   Genes: (APNONMDG_04085 and APNONMDG_04086) or APNONMDG_04085

176. Tungsten bispterin cofactor synthase (__Ecoli_panGEMs__BWCOS)
   Adenylated molybdopterin + Tungsten binding cofactor => adenosine 5'-monophosphate(2-) + Tungsten bispterin cofactor + copper(2+)  (cytosol)
   Genes: APNONMDG_02745

177. Tungsten bispterin guanine dinucleotide synthase (single GDP) (__Ecoli_panGEMs__BWCOGDS1)
   Tungsten bispterin cofactor + GTP(4-) + hydron => Tungsten bispterin cofactor mono-guanine dinucleotide + diphosphate(3-)  (cytosol)
   Genes: (APNONMDG_04085 and APNONMDG_04086) or APNONMDG_04085

178. Tungsten bispterin guanine dinucleotide synthase (__Ecoli_panGEMs__BWCOGDS2)
   Tungsten bispterin cofactor mono-guanine dinucleotide + GTP(4-) + hydron => Tungsten bispterin cofactor guanine dinucleotide + diphosphate(3-)  (cytosol)
   Genes: (APNONMDG_04085 and APNONMDG_04086) or APNONMDG_04085

179. Tungsten pterin cofactor synthase (__Ecoli_panGEMs__WCOS)
   2 hydron + Adenylated molybdopterin + tungstate => adenosine 5'-monophosphate(2-) + copper(2+) + water + Tungsten binding cofactor  (cytosol)
   Genes: APNONMDG_02745

180. Molybdenum cofactor synthase (__Ecoli_panGEMs__MOCOS)
   2 hydron + molybdate + Adenylated molybdopterin => adenosine 5'-monophosphate(2-) + copper(2+) + water + Molybdenum cofactor  (cytosol)
   Genes: APNONMDG_02745

181. Molybdopterin guanine dinucleotide synthase (__Ecoli_panGEMs__MOGDS)
   GTP(4-) + hydron + Molybdenum cofactor => Molybdopterin guanine dinucleotide + diphosphate(3-)  (cytosol)
   Genes: (APNONMDG_04085 and APNONMDG_04086) or APNONMDG_04085

182. Molybdopterin cytidine dinucleotide synthase (__Ecoli_panGEMs__MOCDS)
   CTP(4-) + hydron + Molybdenum cofactor => Molybdopterin cytosine dinucleotide + diphosphate(3-)  (cytosol)
   Genes: APNONMDG_00810

183. Enoyl-[acyl-carrier-protein] reductase (NADH) (n-C14:0) (__Ecoli_panGEMs__EAR140x)
   hydron + NADH(2-) + Trans-Tetradec-2-enoyl-[acyl-carrier protein] => Myristoyl-ACP (n-C14:0ACP) + NAD(1-)  (cytosol)
   Genes: APNONMDG_02311

184. Endotoxin Synthesis (myristoyl transferase) (__Ecoli_panGEMs__EDTXS4)
   KDO(2)-lipid IV(A) with palmitoleoyl + Myristoyl-ACP (n-C14:0ACP) => Acyl carrier protein + Cold adapted KDO(2)-lipid (A)  (cytosol)
   Genes: APNONMDG_01768

185. Glycerol-3-phosphate acyltransferase (C14:0) (__Ecoli_panGEMs__G3PAT140)
   sn-glycerol 3-phosphate(2-) + Myristoyl-ACP (n-C14:0ACP) => 1-tetradecanoyl-sn-glycerol 3-phosphate + Acyl carrier protein  (cytosol)
   Genes: APNONMDG_02488 and APNONMDG_03900

186. 1-tetradecanoyl-sn-glycerol 3-phosphate O-acyltransferase (n-C14:0) (__Ecoli_panGEMs__AGPAT140)
   1-tetradecanoyl-sn-glycerol 3-phosphate + Myristoyl-ACP (n-C14:0ACP) => Acyl carrier protein + 1,2-dimyrsitoylphosphatidate(2-)  (cytosol)
   Genes: APNONMDG_00688

187. 3-oxoacyl-[acyl-carrier-protein] synthase (n-C16:0) (__Ecoli_panGEMs__3OAS160)
   hydron + Malonyl-[acyl-carrier protein] + Myristoyl-ACP (n-C14:0ACP) => 3-Oxohexadecanoyl-[acyl-carrier protein] + Acyl carrier protein + carbon dioxide  (cytosol)
   Genes: APNONMDG_01325 or APNONMDG_02487

188. Fatty-acyl-ACP hydrolase (__Ecoli_panGEMs__FA140ACPHi)
   water + Myristoyl-ACP (n-C14:0ACP) => Acyl carrier protein + hydron + tetradecanoate  (cytosol)
   Genes: APNONMDG_03210

189. Enoyl-[acyl-carrier-protein] reductase (NADPH) (n-C16:1) (__Ecoli_panGEMs__EAR161y)
   hydron + NADPH(4-) + Trans-3-cis-9-palmitoleoyl-[acyl-carrier protein] => Cis-hexadec-9-enoyl-[acyl-carrier protein] (n-C16:1) + NADP(3-)  (cytosol)
   Genes: APNONMDG_02311

190. Glycerol-3-phosphate acyltransferase (C16:1) (__Ecoli_panGEMs__G3PAT161)
   sn-glycerol 3-phosphate(2-) + Cis-hexadec-9-enoyl-[acyl-carrier protein] (n-C16:1) => 1-hexadec-9-enoyl-sn-glycerol 3-phosphate + Acyl carrier protein  (cytosol)
   Genes: APNONMDG_02488 and APNONMDG_03900

191. 1-hexadec-7-enoyl-sn-glycerol 3-phosphate O-acyltransferase (n-C16:1) (__Ecoli_panGEMs__AGPAT161)
   1-hexadec-9-enoyl-sn-glycerol 3-phosphate + Cis-hexadec-9-enoyl-[acyl-carrier protein] (n-C16:1) => Acyl carrier protein + 1,2-dihexadec-9-enoyl-sn-glycerol 3-phosphate  (cytosol)
   Genes: APNONMDG_00688

192. Fatty-acyl-ACP hydrolase (__Ecoli_panGEMs__FA161ACPHi)
   water + Cis-hexadec-9-enoyl-[acyl-carrier protein] (n-C16:1) => Acyl carrier protein + hydron + palmitoleate  (cytosol)
   Genes: APNONMDG_03210

193. 3-oxoacyl-[acyl-carrier-protein] synthase (n-C14:0) (__Ecoli_panGEMs__3OAS140)
   Dodecanoyl-ACP (n-C12:0ACP) + hydron + Malonyl-[acyl-carrier protein] => 3-Oxotetradecanoyl-[acyl-carrier protein] + Acyl carrier protein + carbon dioxide  (cytosol)
   Genes: APNONMDG_01325 or APNONMDG_02487

194. Enoyl-[acyl-carrier-protein] reductase (NADPH) (n-C10:0) (__Ecoli_panGEMs__EAR100y)
   hydron + NADPH(4-) + Trans-Dec-2-enoyl-[acyl-carrier protein] => Decanoyl-ACP (n-C10:0ACP) + NADP(3-)  (cytosol)
   Genes: APNONMDG_02311

195. Fatty-acyl-ACP hydrolase (__Ecoli_panGEMs__FA100ACPHi)
   Decanoyl-ACP (n-C10:0ACP) + water => Acyl carrier protein + decanoate + hydron  (cytosol)
   Genes: APNONMDG_03210

196. Enoyl-[acyl-carrier-protein] reductase (NADH) (n-C12:1) (__Ecoli_panGEMs__EAR121x)
   hydron + NADH(2-) + Trans-3-cis-5-dodecenoyl-[acyl-carrier protein] => Cis-dodec-5-enoyl-[acyl-carrier protein] (n-C12:1) + NAD(1-)  (cytosol)
   Genes: APNONMDG_02311

197. Sirohydrochlorin dehydrogenase (NAD) (__Ecoli_panGEMs__SHCHD2)
   precorrin-2(7-) + NAD(1-) => hydron + NADH(2-) + Sirohydrochlorin  (cytosol)
   Genes: APNONMDG_00340

198. Phosphatidylserine decarboxylase (n-C14:1) (__Ecoli_panGEMs__PSD141)
   hydron + Phosphatidylserine (ditetradec-7-enoyl, n-C14:1) => carbon dioxide + Phosphatidylethanolamine (ditetradec-7-enoyl, n-C14:1)  (cytosol)
   Genes: APNONMDG_03781

199. Enoyl-[acyl-carrier-protein] reductase (NADH) (n-C10:0) (__Ecoli_panGEMs__EAR100x)
   hydron + NADH(2-) + Trans-Dec-2-enoyl-[acyl-carrier protein] => Decanoyl-ACP (n-C10:0ACP) + NAD(1-)  (cytosol)
   Genes: APNONMDG_02311

200. 4-amino-2-methyl-5-phosphomethylpyrimidine synthetase (__Ecoli_panGEMs__AMPMS2)
   5-amino-1-(5-phospho-D-ribosyl)imidazole + water + NAD(1-) => 4-amino-2-methyl-5-phosphonatooxymethylpyrimidine(2-) + 2 formate + 3 hydron + NADH(2-)  (cytosol)
   Genes: APNONMDG_03948

201. Enoyl-[acyl-carrier-protein] reductase (NADH) (n-C12:0) (__Ecoli_panGEMs__EAR120x)
   hydron + NADH(2-) + Trans-Dodec-2-enoyl-[acyl-carrier protein] => Dodecanoyl-ACP (n-C12:0ACP) + NAD(1-)  (cytosol)
   Genes: APNONMDG_02311

202. Glycerol-3-phosphate acyltransferase (C12:0) (__Ecoli_panGEMs__G3PAT120)
   Dodecanoyl-ACP (n-C12:0ACP) + sn-glycerol 3-phosphate(2-) => 1-lauroyl-sn-glycerol 3-phosphate(2-) + Acyl carrier protein  (cytosol)
   Genes: APNONMDG_02488 and APNONMDG_03900

203. Fatty-acyl-ACP hydrolase (__Ecoli_panGEMs__FA120ACPHi)
   Dodecanoyl-ACP (n-C12:0ACP) + water => Acyl carrier protein + dodecanoate + hydron  (cytosol)
   Genes: APNONMDG_03210

204. 2-acyl-glycerophospho-ethanolamine acyltransferase (n-C12:0) (__Ecoli_panGEMs__2AGPEAT120)
   2-Acyl-sn-glycero-3-phosphoethanolamine (n-C12:0) + ATP(4-) + dodecanoate => adenosine 5'-monophosphate(2-) + Phosphatidylethanolamine (didodecanoyl, n-C12:0) + diphosphate(3-)  (cytosol)
   Genes: APNONMDG_00864

205. 2-acyl-glycerophospho-glycerol acyltransferase (n-C12:0) (__Ecoli_panGEMs__2AGPGAT120)
   2-Acyl-sn-glycero-3-phosphoglycerol (n-C12:0) + ATP(4-) + dodecanoate => adenosine 5'-monophosphate(2-) + Phosphatidylglycerol (didodecanoyl, n-C12:0) + diphosphate(3-)  (cytosol)
   Genes: APNONMDG_00864

206. Enoyl-[acyl-carrier-protein] reductase (NADH) (n-C16:0) (__Ecoli_panGEMs__EAR160x)
   hydron + NADH(2-) + Trans-Hexadec-2-enoyl-[acyl-carrier protein] => NAD(1-) + Palmitoyl-ACP (n-C16:0ACP)  (cytosol)
   Genes: APNONMDG_02311

207. Fatty-acyl-ACP hydrolase (__Ecoli_panGEMs__FA160ACPHi)
   water + Palmitoyl-ACP (n-C16:0ACP) => Acyl carrier protein + hydron + hexadecanoate  (cytosol)
   Genes: APNONMDG_03210

208. Enoyl-[acyl-carrier-protein] reductase (NADPH) (n-C14:0) (__Ecoli_panGEMs__EAR140y)
   hydron + NADPH(4-) + Trans-Tetradec-2-enoyl-[acyl-carrier protein] => Myristoyl-ACP (n-C14:0ACP) + NADP(3-)  (cytosol)
   Genes: APNONMDG_02311

209. Acyl-(acyl carrier protein):phosphate acyltransferase (C14:0) (__Ecoli_panGEMs__ACPPAT140)
   hydron + Myristoyl-ACP (n-C14:0ACP) + hydrogenphosphate => Acyl carrier protein + Tetradecanoyl-phosphate (n-C14:0)  (cytosol)
   Genes: APNONMDG_02488 and APNONMDG_02492

210. Acyl-phosphate:glycerol-3-phosphate acyltransferase (C14:0) (__Ecoli_panGEMs__APG3PAT140)
   sn-glycerol 3-phosphate(2-) + Tetradecanoyl-phosphate (n-C14:0) => 1-tetradecanoyl-sn-glycerol 3-phosphate + hydron + hydrogenphosphate  (cytosol)
   Genes: APNONMDG_00650

211. Phosphatidylserine decarboxylase (n-C12:0) (__Ecoli_panGEMs__PSD120)
   hydron + Phosphatidylserine (didodecanoyl, n-C12:0) => carbon dioxide + Phosphatidylethanolamine (didodecanoyl, n-C12:0)  (cytosol)
   Genes: APNONMDG_03781

212. Enoyl-[acyl-carrier-protein] reductase (NADH) (n-C4:0) (__Ecoli_panGEMs__EAR40x)
   But-2-enoyl-[acyl-carrier protein] + hydron + NADH(2-) => Butyryl-ACP (n-C4:0ACP) + NAD(1-)  (cytosol)
   Genes: APNONMDG_02311

213. Gamma-hydroxybutyrate dehydrogenase (NADH) (__Ecoli_panGEMs__GHBDHx)
   hydron + NADH(2-) + 4-oxobutanoate <=> Gamma-hydroxybutyrate + NAD(1-)  (cytosol)
   Genes: APNONMDG_04058

214. glyceraldehyde-3-phosphate dehydrogenase (GAPD:2)
   glyceraldehyde 3-phosphate(2-) + NAD(1-) + hydrogenphosphate <=> 3-phosphonato-D-glyceroyl phosphate(4-) + hydron + NADH(2-)  (cytosol)
   Genes: APNONMDG_02185

215. Phosphatidylserine decarboxylase (n-C18:1) (__Ecoli_panGEMs__PSD181)
   hydron + Phosphatidylserine (dioctadec-11-enoyl, n-C18:1) => carbon dioxide + Phosphatidylethanolamine (dioctadec-11-enoyl, n-C18:1)  (cytosol)
   Genes: APNONMDG_03781

216. Cyclopropane fatty acid synthase (Phosphatidylethanolamine, n-C18:0) (__Ecoli_panGEMs__CFAS180E)
   2 (S)-S-adenosyl-L-methionine + Phosphatidylethanolamine (dioctadec-11-enoyl, n-C18:1) => 2 S-adenosyl-L-homocysteine zwitterion + Cyclopropane phosphatidylethanolamine (dioctadec-11,12-cyclo-anoyl, n-C18:0 cyclo) + 2 hydron  (cytosol)
   Genes: APNONMDG_01967

217. Enoyl-[acyl-carrier-protein] reductase (NADH) (n-C6:0) (__Ecoli_panGEMs__EAR60x)
   hydron + NADH(2-) + Trans-Hex-2-enoyl-[acyl-carrier protein] => Hexanoyl-ACP (n-C6:0ACP) + NAD(1-)  (cytosol)
   Genes: APNONMDG_02311

218. 2-dehydro-3-deoxy-D-gluconate:NAD+ 5-oxidoreductase (__Ecoli_panGEMs__R01542)
   2-dehydro-3-deoxy-D-gluconate + NAD(1-) => Ecoli_panGEMs__C04349 + hydron + NADH(2-)  (cytosol)
   Genes: APNONMDG_03730

219. Enoyl-[acyl-carrier-protein] reductase (NADH) (n-C8:0) (__Ecoli_panGEMs__EAR80x)
   hydron + NADH(2-) + Trans-Oct-2-enoyl-[acyl-carrier protein] => NAD(1-) + Octanoyl-ACP (n-C8:0ACP)  (cytosol)
   Genes: APNONMDG_02311

220. Lipoyl(octanoyl) transferase (__Ecoli_panGEMs__LIPOCT)
   hydron + Octanoyl-ACP (n-C8:0ACP) => Acyl carrier protein + Octanoate (protein bound)  (cytosol)
   Genes: APNONMDG_03003

221. NADH peroxidase (NADHPO), EC 1.11.1.1
   hydrogen peroxide + hydron + NADH(2-) => 2 water + NAD(1-)  (cytosol)
   Genes: APNONMDG_03028 and APNONMDG_03029
   Rhea 18509

222. Pyruvate synthase (__Ecoli_panGEMs__POR5)
   coenzyme A(4-) + 2 Flavodoxin semi oxidized + pyruvate <=> acetyl-CoA(4-) + carbon dioxide + 2 Flavodoxin reduced + hydron  (cytosol)
   Genes: (APNONMDG_02218 and APNONMDG_02953) or (APNONMDG_02218 and APNONMDG_00792)

223. 2C-methyl-D-erythritol 2,4 cyclodiphosphate dehydratase (__Ecoli_panGEMs__MECDPDH5)
   2-C-methyl-D-erythritol 2,4-cyclic diphosphate(2-) + 2 Flavodoxin reduced + hydron => 2 Flavodoxin semi oxidized + (2E)-4-hydroxy-3-methylbut-2-enyl diphosphate(3-) + water  (cytosol)
   Genes: (APNONMDG_01153 and APNONMDG_00792) or (APNONMDG_01153 and APNONMDG_02953)

224. Flavodoxin reductase (NADPH) (__Ecoli_panGEMs__FLDR2)
   2 Flavodoxin semi oxidized + NADPH(4-) => 2 Flavodoxin reduced + hydron + NADP(3-)  (cytosol)
   Genes: (APNONMDG_04017 and APNONMDG_00792) or (APNONMDG_04017 and APNONMDG_02953)

225. Ribonucleoside-triphosphate reductase (ATP) (flavodoxin) (__Ecoli_panGEMs__RNTR1c2)
   ATP(4-) + 2 Flavodoxin reduced + 2 hydron => dATP(4-) + 2 Flavodoxin semi oxidized + water  (cytosol)
   Genes: (APNONMDG_04017 and APNONMDG_02953 and APNONMDG_03698 and APNONMDG_03699) or (APNONMDG_04017 and APNONMDG_00792 and APNONMDG_03698 and APNONMDG_03699) or (APNONMDG_02953 and APNONMDG_03698) or (APNONMDG_00792 and APNONMDG_03698)

226. Ribonucleoside-triphosphate reductase (GTP) (flavodoxin) (__Ecoli_panGEMs__RNTR2c2)
   2 Flavodoxin reduced + GTP(4-) + 2 hydron => dGTP(4-) + 2 Flavodoxin semi oxidized + water  (cytosol)
   Genes: (APNONMDG_04017 and APNONMDG_00792 and APNONMDG_03698 and APNONMDG_03699) or (APNONMDG_00792 and APNONMDG_03698) or (APNONMDG_04017 and APNONMDG_02953 and APNONMDG_03698 and APNONMDG_03699) or (APNONMDG_02953 and APNONMDG_03698)